Pyruvate metabolism in Komagataella phaffii GS115
Subsystem of P. pastoris model iMT1026 v3 (Ampholyt/ppa-yli-comparison), a genome-scale metabolic model of Komagataella phaffii GS115. It holds 11 reactions and 13 genes.

1. methylglyoxal synthase (MGSA), EC 4.2.3.3
   Dihydroxyacetone phosphate → Phosphate + Methylglyoxal  (cytosol)

2. lactoylglutathione lyase (LGTHL), EC 4.4.1.5
   Reduced glutathione + Methylglyoxal → (R)-S-Lactoylglutathione  (cytosol)
   Genes: PAS_chr4_0842

3. hydroxyacylglutathione hydrolase (GLYOX), EC 3.1.2.6
   H2O + (R)-S-Lactoylglutathione → H+ + Reduced glutathione + D-Lactate  (cytosol)
   Genes: PAS_chr3_0783

4. D-lactate dehydrogenase, cytosolic/mitochondrial (D_LACDcm), EC 1.1.2.3
   2 Ferricytochrome c [mitochondria] + D-Lactate [cytosol] → 2 H+ [cytosol] + 2 Ferrocytochrome C [mitochondria] + Pyruvate [cytosol]
   Genes: PAS_chr4_0272 or PAS_chr4_0018 or PAS_chr4_0018 or PAS_chr3_1021 or PAS_chr3_0674

5. pyruvate carboxylase (PC), EC 6.4.1.1
   ATP + Pyruvate + Bicarbonate → H+ + Phosphate + ADP + Oxaloacetate  (cytosol)
   Genes: PAS_chr2-2_0024

6. phosphoenolpyruvate carboxykinase (PPCK), EC 4.1.1.49
   ATP + Oxaloacetate → CO2 + ADP + Phosphoenolpyruvate  (cytosol)
   Genes: PAS_FragB_0061

7. L-Lactaldehyde:NADP+ 1-oxidoreductase (LALDO3), EC 1.1.1.21
   H+ + NADPH + Methylglyoxal → NADP + L-Lactaldehyde  (cytosol)
   Genes: PAS_chr3_0744 or PAS_chr4_0336

8. malic enzyme (NADP), mitochondrial (ME2m), EC 1.1.1.40
   NADP + L-Malate → Pyruvate + CO2 + NADPH  (mitochondria)
   Genes: PAS_chr3_0181

9. malate synthase (MALS), EC 2.3.3.9
   H2O + Acetyl-CoA + Glyoxylate → H+ + CoA + L-Malate  (cytosol)
   Genes: PAS_chr4_0191 or PAS_chr1-4_0459

10. malate synthase (MALSp), EC 2.3.3.9
   H2O + Acetyl-CoA + Glyoxylate → CoA + L-Malate + H+  (peroxisome)
   Genes: PAS_chr4_0191

11. malic enzyme (NAD), mitochondrial (ME1m), EC 1.1.1.38
   NAD+ + L-Malate → Pyruvate + CO2 + NADH  (mitochondria)
   Genes: PAS_chr3_0181